Biosynthesis of various other secondary metabolites - Legionella pneumophila Lens (serogroup 1)
KEGG pathway lpf00997
Organism: Legionella pneumophila Lens (serogroup 1) (Prokaryotes > Bacteria > other Gammaproteobacteria > Legionella)
The steps and any description are KEGG's general ones. This genome's genes are matched to them by orthology.
Class: Metabolism > Biosynthesis of other secondary metabolites

## Paerucumarin biosynthesis, tyrosine => paerucumarin (module M01068, partly present)
1. L-Tyrosine => (2S)-3-(4-Hydroxyphenyl)-2-isocyanopropanoate. L-Tyrosine + D-Ribulose 5-phosphate <=> (2S)-3-(4-Hydroxyphenyl)-2-isocyanopropanoate + Hydroxyacetone + Formaldehyde + Orthophosphate + H2O (R12150, EC 4.1.99.24). Catalysed by L-tyrosine isonitrile synthase: lpl0236.
2. (2S)-3-(4-Hydroxyphenyl)-2-isocyanopropanoate => (2E)-3-(4-Hydroxyphenyl)-2-isocyanoprop-2-enoate. (2S)-3-(4-Hydroxyphenyl)-2-isocyanopropanoate + 2-Oxoglutarate + Oxygen <=> (2E)-3-(4-Hydroxyphenyl)-2-isocyanoprop-2-enoate + Succinate + CO2 + H2O (R12081, EC 1.14.20.9). Catalysed by L-tyrosine isonitrile desaturase/decarboxylase: lpl0237.
3. (2E)-3-(4-Hydroxyphenyl)-2-isocyanoprop-2-enoate => Paerucumarin. Reaction R12884. No gene is listed for this step.

## Further reactions
* L-Lysine => N6-Hydroxy-L-lysine. L-Lysine + Oxygen + NADPH + H+ <=> N6-Hydroxy-L-lysine + NADP+ + H2O (R00448, EC 1.14.13.59). Catalysed by lysine N6-hydroxylase: lpl1946.
* N5-Citryl-D-ornithine => Staphyloferrin A. N5-Citryl-D-ornithine + Citrate + ATP <=> Staphyloferrin A + AMP + Diphosphate (R12354, EC 6.3.2.57). Catalysed by staphyloferrin A synthase: lpl1279.
